Phenylpropanoid biosynthesis in Campylobacter jejuni subsp jejuni 1213
Subsystem of AGORA2 Campylobacter jejuni subsp jejuni 1213, a genome-scale metabolic model of Campylobacter jejuni subsp jejuni 1213, version 2.01. It holds 4 reactions and 2 genes.

1. Coniferyl aldehyde:NADP oxidoreductase
   Coniferaldehyde + H2O + NADP+ ⇌ Ferulate + 2 H+ + NADPH  (cytosol)
   Genes: WP_002921588.1 or CJE52_RS06260

2. Coniferyl aldehyde:NAD oxidoreductase
   Coniferaldehyde + H2O + NAD+ ⇌ Ferulate + 2 H+ + NADH  (cytosol)
   Genes: CJE52_RS06260 or WP_002921588.1

3. sinapoyl aldehyde:NADP oxidoreductase
   H2O + NADP+ + Sinapaldehyde ⇌ 2 H+ + NADPH + Sinapate  (cytosol)
   Genes: WP_002921588.1 or CJE52_RS06260

4. sinapoyl aldehyde:NAD oxidoreductase
   H2O + NAD+ + Sinapaldehyde ⇌ 2 H+ + NADH + Sinapate  (cytosol)
   Genes: CJE52_RS06260 or WP_002921588.1

Genes: WP_002921588.1, CJE52_RS06260